Path2Models BMID000000141634: Phenylalanine, tyrosine and tryptophan biosynthesis
Organism: Shewanella baltica (strain OS155 / ATCC BAA-1091)
31 reactions and 46 genes.
The model assigns no subsystems; reactions are grouped by the KEGG pathway of their KEGG reaction, so a group may be only a fragment of its pathway. Arrows are two-way because the pipeline did not curate directions.

1. L-serine hydro-lyase [adding 1-C-(indol-3-yl)glycerol 3-phosphate; L-tryptophan and glyceraldehyde-3-phosphate-forming] (MNXR5139_i), EC 4.2.1.20
   H2O + D-glyceraldehyde 3-phosphate + L-tryptophan zwitterion ⇌ L-serine + (1S,2R)-1-C-(indol-3-yl)glycerol 3-phosphate(2-)  (intracellular)
   Genes: Sbal_2705 or Sbal_2706 or MetaCyc_GCTA_2776_MONOMER or MetaCyc_GCTA_2777_MONOMER

2. (1S,2R)-1-C-(indol-3-yl)glycerol 3-phosphate D-glyceraldehyde-3-phosphate-lyase (MNXR5141_i), EC 4.1.2.8, 4.2.1.20
   indole + D-glyceraldehyde 3-phosphate ⇌ (1S,2R)-1-C-(indol-3-yl)glycerol 3-phosphate(2-)  (intracellular)
   Genes: Sbal_2706 or MetaCyc_GCTA_2776_MONOMER or MetaCyc_GCTA_2777_MONOMER

3. 1-(2-Carboxyphenylamino)-1-deoxy-D-ribulose-5-phosphate carboxy-lyase(cyclizing) (MNXR3091_i), EC 4.1.1.48
   H(+) + 1-(2-carboxylatophenylamino)-1-deoxy-D-ribulose 5-phosphate(3-) ⇌ CO(2) + H2O + (1S,2R)-1-C-(indol-3-yl)glycerol 3-phosphate(2-)  (intracellular)
   Genes: Sbal_2704 or MetaCyc_GCTA_2775_MONOMER

4. prephenate hydro-lyase (decarboxylating; phenylpyruvate-forming) (MNXR4404_i), EC 1.3.1.12, 4.2.1.51, 4.2.1.91
   H(+) + prephenate ⇌ CO(2) + H2O + keto-phenylpyruvate  (intracellular)
   Genes: Sbal_3744 or Sbal_1220 or MetaCyc_GCTA_3856_MONOMER

5. L-arogenate hydro-lyase (decarboxylating; L-phenylalanine-forming) (MNXR8552_i), EC 4.2.1.51, 4.2.1.91
   H(+) + L-arogenate(1-) ⇌ CO(2) + H2O + L-phenylalanine  (intracellular)
   Genes: Sbal_3744 or Sbal_1220

6. Prephenate:NAD+ oxidoreductase(decarboxylating) (MNXR4402_i), EC 1.3.1.12, 1.3.1.43, 1.3.1.52
   prephenate + NAD(+) ⇌ NADH(2-) + CO(2) + 3-(4-hydroxyphenyl)pyruvate  (intracellular)
   Genes: Sbal_1215

7. L-tyrosine:2-oxoglutarate aminotransferase (MNXR32524_i), EC 2.6.1.1, 2.6.1.5, 2.6.1.57, 2.6.1.9
   2-oxoglutarate + L-tyrosine zwitterion ⇌ 3-(4-hydroxyphenyl)pyruvate + L-glutamate  (intracellular)
   Genes: Sbal_2067 or Sbal_2427 or Sbal_2215 or Sbal_4501

8. Prephenate:NADP+ oxidoreductase(decarboxylating) (MNXR4403_i), EC 1.3.1.13, 1.3.1.43
   CO(2) + 3-(4-hydroxyphenyl)pyruvate + NADPH ⇌ NADP(+) + prephenate  (intracellular)
   Genes: Sbal_1215

9. Shikimate:NADP+ 3-oxidoreductase (MNXR55917_i), EC 1.1.1.25, 1.1.1.282
   H(+) + NADPH + 3-Dehydroshikimate ⇌ NADP(+) + shikimate  (intracellular)
   Genes: Sbal_0040 or MetaCyc_GCTA_40_MONOMER

10. ATP:shikimate 3-phosphotransferase (MNXR4842_i), EC 2.7.1.71
   H(+) + 3-phosphoshikimate + ADP ⇌ ATP + shikimate  (intracellular)
   Genes: Sbal_4113 or MetaCyc_GCTA_4232_MONOMER

11. Shikimate:pyrroloquinoline-quinone 3-oxidoreductase (MNXR59365_i), EC 1.1.5.8, 1.1.99.25
   3-Dehydroshikimate + pyrroloquinoline quinol(3-) ⇌ pyrroloquinoline quinone + shikimate  (intracellular)
   Genes: Sbal_0040

12. shikimate:NAD+ 3-oxidoreductase (MNXR56274_i), EC 1.1.1.-, 1.1.1.25, 1.1.1.282
   H(+) + NADH(2-) + 3-Dehydroshikimate ⇌ shikimate + NAD(+)  (intracellular)
   Genes: Sbal_0040

13. L-phenylalanine:NAD+ oxidoreductase (deaminating) (MNXR7121_i), EC 1.4.1.20, 1.4.1.9
   H2O + NAD(+) + L-phenylalanine ⇌ H(+) + NADH(2-) + NH4(+) + keto-phenylpyruvate  (intracellular)
   Genes: Sbal_2067 or Sbal_2215 or Sbal_2427 or Sbal_4501

14. chorismate pyruvate-lyase (amino-accepting; anthranilate-forming) (MNXR729_i), EC 4.1.3.27
   H(+) + anthranilate + H2O + pyruvate ⇌ NH4(+) + chorismate(2-)  (intracellular)
   Genes: Sbal_2701 or Sbal_2702

15. 5-O-(1-Carboxyvinyl)-3-phosphoshikimate phosphate-lyase (chorismate-forming) (MNXR1160_i), EC 4.2.3.5
   chorismate(2-) + phosphate ⇌ 5-O-(1-carboxylatovinyl)-3-phosphonatoshikimate  (intracellular)
   Genes: Sbal_2752 or MetaCyc_GCTA_2823_MONOMER

16. Phosphoenolpyruvate:3-phosphoshikimate 5-O-(1-carboxyvinyl)-transferase (MNXR4464_i), EC 2.5.1.19
   3-phosphoshikimate + phosphoenolpyruvate ⇌ 5-O-(1-carboxylatovinyl)-3-phosphonatoshikimate + phosphate  (intracellular)
   Genes: Sbal_2068 or MetaCyc_GCTA_2107_MONOMER

17. Chorismate pyruvate-lyase (amino-accepting) (MNXR32743_i), EC 4.1.3.27
   H(+) + anthranilate + pyruvate + L-glutamate ⇌ chorismate(2-) + L-glutamine zwitterion  (intracellular)
   Genes: Sbal_2701 or Sbal_2702 or MetaCyc_GCTA_585_MONOMER or MetaCyc_GCTA_2772_MONOMER or MetaCyc_GCTA_4360_MONOMER

18. Chorismate pyruvatemutase (MNXR1159_i), EC 5.4.99.5
   chorismate(2-) ⇌ prephenate  (intracellular)
   Genes: Sbal_1215 or Sbal_1220 or MetaCyc_GCTA_1245_MONOMER or MetaCyc_GCTA_1240_MONOMER

19. L-arogenate:2-oxoglutarate aminotransferase (MNXR8691_i), EC 2.6.1.57, 2.6.1.78
   oxaloacetate + L-arogenate(1-) ⇌ L-aspartate(1-) + prephenate  (intracellular)
   Genes: Sbal_2215 or Sbal_4501

20. L-Phenylalanine:oxygen oxidoreductase (deaminating) (MNXR10200_i), EC 1.4.3.2
   H2O + dioxygen + L-phenylalanine ⇌ NH4(+) + keto-phenylpyruvate + hydrogen peroxide  (intracellular)
   Genes: Sbal_2067 or Sbal_2215 or Sbal_2427 or Sbal_4501

21. L-Tyrosine:oxygen oxidoreductase (deaminating) (MNXR14134_i), EC 1.4.3.2
   H(+) + H2O + dioxygen + L-tyrosine zwitterion ⇌ H(+) + NH4(+) + 3-(4-hydroxyphenyl)pyruvate + hydrogen peroxide  (intracellular)
   Genes: Sbal_2067 or Sbal_2215 or Sbal_2427 or Sbal_4501

22. L-tyrosine:pyruvate aminotransferase (MNXR18726_i), EC 2.6.1.58
   pyruvate + L-tyrosine zwitterion ⇌ 3-(4-hydroxyphenyl)pyruvate + L-alanine zwitterion  (intracellular)
   Genes: Sbal_2067 or Sbal_2215 or Sbal_2427 or Sbal_4501

23. L-phenylalanine:pyruvate aminotransferase (MNXR8072_i), EC 2.6.1.58
   pyruvate + L-phenylalanine ⇌ keto-phenylpyruvate + L-alanine zwitterion  (intracellular)
   Genes: Sbal_2067 or Sbal_2215 or Sbal_2427 or Sbal_4501

24. L-Phenylalanine:2-oxoglutarate aminotransferase (MNXR32168_i), EC 2.6.1.1, 2.6.1.24, 2.6.1.42, 2.6.1.5, 2.6.1.57, 2.6.1.58, 2.6.1.60, 2.6.1.7, 2.6.1.9
   2-oxoglutarate + L-phenylalanine ⇌ keto-phenylpyruvate + L-glutamate  (intracellular)
   Genes: Sbal_2215 or Sbal_4501 or Sbal_2427 or Sbal_2067 or MetaCyc_GCTA_2106_MONOMER or MetaCyc_GCTA_2257_MONOMER or MetaCyc_GCTA_4538_MONOMER

25. L-Phenylalanine,tetrahydrobiopterin:oxygen oxidoreductase (4-hydroxylating) (MNXR4243_i), EC 1.14.16.1
   5,6,7,8-tetrahydrobiopterin + dioxygen + L-phenylalanine ⇌ H2O + D-erythro-7,8-dihydrobiopterin + L-tyrosine zwitterion  (intracellular)
   Genes: Sbal_1484

26. L-serine hydro-lyase (adding indole; L-tryptophan-forming) (MNXR5140_i), EC 4.2.1.122, 4.2.1.20
   H2O + L-tryptophan zwitterion ⇌ indole + L-serine  (intracellular)
   Genes: Sbal_2705 or Sbal_2706 or MetaCyc_GCTA_2776_MONOMER or MetaCyc_GCTA_2777_MONOMER

27. Phosphoenolpyruvate:D-erythrose-4-phosphate C-(1-carboxyvinyl)transferase (phosphate hydrolysing, 2-carboxy-2-oxoethyl-forming) (MNXR1486_i), EC 2.5.1.54, 4.1.2.15
   H2O + D-erythrose 4-phosphate(2-) + phosphoenolpyruvate ⇌ 7-phospho-2-dehydro-3-deoxy-D-arabino-heptonate + phosphate  (intracellular)
   Genes: Sbal_0801 or Sbal_1214 or Sbal_2490 or MetaCyc_GCTA_819_MONOMER or MetaCyc_GCTA_1239_MONOMER or MetaCyc_GCTA_2542_MONOMER

28. 2-Dehydro-3-deoxy-D-arabino-heptonate 7-phosphate phosphate-lyase (cyclyzing) (MNXR1594_i), EC 4.2.3.4, 4.6.1.3
   (-)-3-dehydroquinate + phosphate ⇌ 7-phospho-2-dehydro-3-deoxy-D-arabino-heptonate  (intracellular)
   Genes: Sbal_4112 or MetaCyc_GCTA_4231_MONOMER

29. N-(5-Phospho-D-ribosyl)anthranilate:pyrophosphate phosphoribosyl-transferase (MNXR55047_i), EC 2.4.2.18
   anthranilate + 5-phosphoribosyl diphosphate ⇌ diphosphate(3-) + N-(5-phosphonato-beta-D-ribosyl)anthranilate  (intracellular)
   Genes: Sbal_2703 or MetaCyc_GCTA_2773_MONOMER or MetaCyc_GCTA_2774_MONOMER

30. N-(5-Phospho-beta-D-ribosyl)anthranilate ketol-isomerase (MNXR4422_i), EC 5.3.1.24
   N-(5-phosphonato-beta-D-ribosyl)anthranilate ⇌ 1-(2-carboxylatophenylamino)-1-deoxy-D-ribulose 5-phosphate(3-)  (intracellular)
   Genes: Sbal_2704 or MetaCyc_GCTA_2775_MONOMER

31. 3-Dehydroquinate hydro-lyase (MNXR55233_i), EC 4.2.1.10
   H2O + 3-Dehydroshikimate ⇌ (-)-3-dehydroquinate  (intracellular)
   Genes: Sbal_0470 or MetaCyc_GCTA_484_MONOMER

Genes: Sbal_2705, Sbal_2706, MetaCyc_GCTA_2776_MONOMER, MetaCyc_GCTA_2777_MONOMER, Sbal_2067, Sbal_2427, Sbal_2215, Sbal_4501, MetaCyc_GCTA_2106_MONOMER, MetaCyc_GCTA_2257_MONOMER, MetaCyc_GCTA_4538_MONOMER, Sbal_1484, Sbal_0801, Sbal_1214, Sbal_2490, MetaCyc_GCTA_819_MONOMER, MetaCyc_GCTA_1239_MONOMER, MetaCyc_GCTA_2542_MONOMER, Sbal_2752, MetaCyc_GCTA_2823_MONOMER, Sbal_2704, MetaCyc_GCTA_2775_MONOMER, Sbal_2703, MetaCyc_GCTA_2773_MONOMER, MetaCyc_GCTA_2774_MONOMER, Sbal_2701, Sbal_2702, MetaCyc_GCTA_585_MONOMER, MetaCyc_GCTA_2772_MONOMER, MetaCyc_GCTA_4360_MONOMER, Sbal_1215, Sbal_1220, MetaCyc_GCTA_1245_MONOMER, MetaCyc_GCTA_1240_MONOMER, Sbal_3744, MetaCyc_GCTA_3856_MONOMER, Sbal_2068, MetaCyc_GCTA_2107_MONOMER, Sbal_4113, MetaCyc_GCTA_4232_MONOMER, Sbal_0040, MetaCyc_GCTA_40_MONOMER, Sbal_0470, MetaCyc_GCTA_484_MONOMER, Sbal_4112, MetaCyc_GCTA_4231_MONOMER